One subsystem of Lactobacillus rossiae DSM 15814 (Tjmoutinho/Lactobacillus), a genome-scale metabolic model of Furfurilactobacillus rossiae DSM 15814: 10 reactions and 5 genes.
The model file names no subsystems; reactions are grouped by the subsystem or pathway that their identifiers have in BiGG, VMH, KEGG or MetaCyc, so a group may be only a fragment of its pathway.

- ATP + PAN <-> ADP + H+ + 4-phosphopantothenate in the cytosol. ATP:pantothenate 4'-phosphotransferase (EC 2.7.1.33), encoded by 1114972_._5_._peg_._2066 or 1114972_._5_._peg_._2066.
- CTP + L-Cysteine + 4-phosphopantothenate -> PPi + CMP + 2 H+ + (R)-4'-Phosphopantothenoyl-L-cysteine in the cytosol. (R)-4'-Phosphopantothenate:L-cysteine ligase (EC 6.3.2.5), encoded by 1114972_._5_._peg_._749.
- ATP + N-Pantothenoylcysteine <-> ADP + H+ + (R)-4'-Phosphopantothenoyl-L-cysteine in the cytosol. ATP:pantothenate 4'-phosphotransferase (EC 2.7.1.33), encoded by 1114972_._5_._peg_._2066.
- H+ + (R)-4'-Phosphopantothenoyl-L-cysteine -> CO2 + Phosphopantetheine in the cytosol. N-[(R)-4'-Phosphopantothenoyl]-L-cysteine carboxy-lyase (EC 4.1.1.36), encoded by 1114972_._5_._peg_._749 and 1114972_._5_._peg_._749.
- ATP + Phosphopantetheine <-> PPi + Dephospho-CoA in the cytosol. ATP:pantetheine-4'-phosphate adenylyltransferase (EC 2.7.7.3), encoded by 1114972_._5_._peg_._447.
- ATP + Dephospho-CoA -> ADP + CoA + H+ in the cytosol. ATP:dephospho-CoA 3'-phosphotransferase (EC 2.7.1.24), encoded by 1114972_._5_._peg_._92.
- ATP + Pantetheine <-> ADP + H+ + Phosphopantetheine in the cytosol. ATP:pantothenate 4'-phosphotransferase (EC 2.7.1.33, 2.7.1.34), encoded by 1114972_._5_._peg_._2066.
- ATP + L-Cysteine + 4-phosphopantothenate -> PPi + AMP + 2 H+ + (R)-4'-Phosphopantothenoyl-L-cysteine in the cytosol. (R)-4'-Phosphopantothenate:L-cysteine ligase (EC 6.3.2.5, 6.3.2.51), encoded by 1114972_._5_._peg_._749.
- H2O + 3-Methyl-2-oxobutanoate + 5-10-Methylenetetrahydrofolate <-> Tetrahydrofolate + 2-Dehydropantoate in the cytosol. 5,10-Methylenetetrahydrofolate:3-methyl-2-oxobutanoate hydroxymethyltransferase (EC 2.1.2.11), encoded by 1114972_._5_._peg_._723.
- CoA + apo-ACP -> Adenosine 3-5-bisphosphate + ACP in the cytosol. CoA:apo-[acyl-carrier-protein] pantetheinephosphotransferase (EC 2.7.8.-, 2.7.8.7), no gene assigned.

Genes: 1114972_._5_._peg_._749, 1114972_._5_._peg_._92, 1114972_._5_._peg_._447, 1114972_._5_._peg_._2066, 1114972_._5_._peg_._723

Subsystem: Pantothenate and CoA biosynthesis